One subsystem of bin46.mdl (vicru93/Community-scale-metabolic-modelling-in-AD), a genome-scale metabolic model of an organism or community that the file does not name: 6 reactions and 6 genes.
The model file names no subsystems; reactions are grouped by the subsystem or pathway that their identifiers have in BiGG, VMH, KEGG or MetaCyc, so a group may be only a fragment of its pathway.

1. Propanoyl-CoA:carbon-dioxide ligase (ADP-forming), EC 6.4.1.3
   ATP + Propionyl-CoA + H2CO3 -> ADP + Phosphate + H+ + D-methylmalonyl-CoA  (cytosol)
   Genes: bin46.fa_assembly.RAST.CDS.1317 and bin46.fa_assembly.RAST.CDS.1449

2. L-Isoleucine:2-oxoglutarate aminotransferase, EC 2.6.1.42
   2-Oxoglutarate + L-Isoleucine <-> L-Glutamate + 3MOP  (cytosol)
   Genes: bin46.fa_assembly.RAST.CDS.3089 and bin46.fa_assembly.RAST.CDS.3089_mRNA

3. L-Valine:2-oxoglutarate aminotransferase, EC 2.6.1.42, 2.6.1.6
   2-Oxoglutarate + L-Valine <-> L-Glutamate + 3-Methyl-2-oxobutanoate  (cytosol)
   Genes: bin46.fa_assembly.RAST.CDS.3089 and bin46.fa_assembly.RAST.CDS.3089_mRNA

4. L-Leucine:2-oxoglutarate aminotransferase, EC 2.6.1.67, 2.6.1.42, 2.6.1.6
   2-Oxoglutarate + L-Leucine <-> L-Glutamate + 4MOP  (cytosol)
   Genes: bin46.fa_assembly.RAST.CDS.3089 and bin46.fa_assembly.RAST.CDS.3089_mRNA

5. (R)-Methylmalonyl-CoA CoA-carbonylmutase, EC 5.4.99.2
   Succinyl-CoA -> L-methylmalonyl-CoA  (cytosol)
   Genes: bin46.fa_assembly.RAST.CDS.2156 and bin46.fa_assembly.RAST.CDS.2156_mRNA

6. Methylmalonyl-CoA epimerase, EC 5.1.99.1
   L-methylmalonyl-CoA -> D-methylmalonyl-CoA  (cytosol)

Genes: bin46.fa_assembly.RAST.CDS.1317, bin46.fa_assembly.RAST.CDS.1449, bin46.fa_assembly.RAST.CDS.3089, bin46.fa_assembly.RAST.CDS.3089_mRNA, bin46.fa_assembly.RAST.CDS.2156, bin46.fa_assembly.RAST.CDS.2156_mRNA

Subsystem: Valine, leucine and isoleucine degradation